One subsystem of GCA_000828055.2 (dienerlab/2026_strain_course), a genome-scale metabolic model of an organism or community that the file does not name: 3 reactions and 2 genes.

- H2O + NAD + AIR → 4 H+ + NADH + 2 Formate + 4-Amino-5-phosphomethyl-2-methylpyrimidine in the cytosol. 4-amino-2-methyl-5-phosphomethylpyrimidine synthetase (EC 4.1.99.17), encoded by CP010523_2_4858.
- H+ + ATP + 4-Amino-5-phosphomethyl-2-methylpyrimidine ⇌ ADP + 4-Amino-2-methyl-5-diphosphomethylpyrimidine in the cytosol. ATP:4-amino-2-methyl-5-phosphomethylpyrimidine phosphotransferase (EC 2.7.4.7), encoded by CP010523_2_1582. KEGG R04509; MetaNetX MNXR103045.
- S-Adenosyl-L-methionine + AIR → 2 H+ + L-Methionine + Formate + 4-Amino-5-phosphomethyl-2-methylpyrimidine + 5'-Deoxyadenosine + CO in the cytosol. thiC (gene name) (EC 4.1.99.17), encoded by CP010523_2_4858.

Genes: CP010523_2_1582, CP010523_2_4858

Subsystem: 4-amino-2-methyl-5-diphosphomethylpyrimidine biosynthesis